# Acarbose and validamycin biosynthesis - Rhodopseudomonas palustris CGA009
KEGG pathway rpa00525
Organism: Rhodopseudomonas palustris CGA009 (Prokaryotes > Bacteria > Alphaproteobacteria > Rhodopseudomonas)
Genes are placed on KEGG's reference pathway by orthology. The organism may not use every step.
Class: Metabolism > Biosynthesis of other secondary metabolites

## Reactions
D-Glucose 1-phosphate => dTDP-glucose. dTTP + D-Glucose 1-phosphate <=> Diphosphate + dTDP-glucose (R02328, EC 2.7.7.24). Catalysed by glucose-1-phosphate thymidylyltransferase: rfbA (TX73_000620).
dTDP-glucose => dTDP-4-oxo-6-deoxy-D-glucose. dTDP-glucose <=> dTDP-4-oxo-6-deoxy-D-glucose + H2O (R06513, EC 4.2.1.46). Catalysed by dTDP-glucose 4,6-dehydratase: TX73_020345.

## Compounds on the reference map, across all species
D-Glucose 1-phosphate; dTDP-glucose; dTDP-4-amino-4,6-dideoxy-D-glucose; Acarbose; dTDP-4-oxo-6-deoxy-D-glucose; Validamycin A; 2-epi-5-epi-Valiolone; 2-epi-5-epi-Valiolone 7-phosphate; 5-epi-Valiolone 7-phosphate; 5-epi-Valiolone; 2-Keto-5-epi-valiolone; Valienone; Valienone 7-phosphate; Salbostatin; Cetoniacytone A; Validoxylamine A; alpha-D-Sedoheptulopyranose 7-phosphate; Acarbose 7IV-phosphate; 5-epi-Valiolol 7-phosphate; 1-epi-Valienol 7-phosphate; 1,7-Diphospho-1-epi-valienol; NDP-1-epi-valienol 7-phosphate; dTDP-acarviose-7-phosphate; 1-epi-Valienol 1-phosphate; NDP-1-epi-valienol; Salbostatin 6'-phosphate; Validamine 7-phosphate; Validone 7-phosphate; Validoxylamine A 7'-phosphate; 2-Amino-5-epi-valiolone; 2-Aminovalienone; Cetoniacytone B; Validamycin B; Valienol 1-phosphate; GDP-valienol; Valienol 7-phosphate

## Related pathways
Pentose phosphate pathway; Amino sugar and nucleotide sugar metabolism
